AzH1_transposed_filled_constrained (YahyaFarooqi/AntiGEM): Nucleotides and nucleic acids
Organism: Bacillus subtilis subsp. subtilis str. 168
4 reactions and 6 genes.
The model file names no subsystems; reactions are grouped by the subsystem or pathway that their identifiers have in BiGG, VMH, KEGG or MetaCyc, so a group may be only a fragment of its pathway.

reaction | equation | compartment | EC | gene rule | PMID
PRFGS_1: Phosphoribosylformylglycinamidine synthase | ATP + N2-Formyl-N1-(5-phospho-D-ribosyl)glycinamide + L-Glutamine + H2O => ADP + 2-(Formamido)-N1-(5-phospho-D-ribosyl)acetamidine + L-Glutamate + 2 H+ + Phosphate | cytosol | 6.3.5.3 | purL [BSU06480] and purQ [BSU06470] and purS [BSU06460] | -
PRAIS_1: Phosphoribosylaminoimidazole synthetase | ATP + 2-(Formamido)-N1-(5-phospho-D-ribosyl)acetamidine => ADP + 5-amino-1-(5-phospho-D-ribosyl)imidazole + H+ + Phosphate | cytosol | 6.3.3.1 | purM [BSU06500] | -
3NUCLE1: 3  nucleotidase  3  AMP | 3 AMP + H2O => Adenosine + Phosphate | cytosol | 3.1.3.6 | yfkN [BSU07840] | - Closed in the default model.
URIDK2r_copy2: Uridylate kinase (dUMP) | ADP + DUDP => ATP + DUMP | cytosol | 2.7.4.13, 2.7.4.4, 2.7.4.9 | tmk [BSU00280] | -